One subsystem of AGORA2 Escherichia coli PA14, a genome-scale metabolic model of Escherichia coli PA14, version 2.01: 184 reactions and 4 genes (part 1 of 2).

- 1-hydroxy S-ibuprofen-glucuronide + H2O => 1-hydroxy S-ibuprofen + D-glucuronate + H+ in the cytosol. 1-hydroxy S-ibuprofen beta-glucuronidase, encoded by 1005495.3.2234_56.peg or 1005495.3.2235_56.peg.
- 1-OH-midazolam-glucuronide + H2O => 1-OH-midazolam + D-glucuronate in the cytosol. 1-OH-midazolam-glucuronide beta-glucuronidase, encoded by 1005495.3.2234_56.peg or 1005495.3.2235_56.peg.
- 2-hydroxy-atorvastatin-acyl-glucuronide + H2O => 2-hydroxy-atorvastatin-acid / ortho-hydroxy-atorvastatin acid + D-glucuronate + H+ in the cytosol. 2-hydroxy-atorvastatin-acyl-glucuronide beta-glucuronidase, encoded by 1005495.3.2234_56.peg or 1005495.3.2235_56.peg.
- 2-hydroxy-atorvastatin-lactone-glucuronide + H2O => 2-hydroxy-atorvastatin-lactone / ortho-hydroxy-atorvastatin lactone + D-glucuronate in the cytosol. 2-hydroxy-atorvastatin-lactone-glucuronide beta-glucuronidase, encoded by 1005495.3.2234_56.peg or 1005495.3.2235_56.peg.
- 2-hydroxy S-ibuprofen-glucuronide + H2O => 2-hydroxy-S-ibuprofen + D-glucuronate + H+ in the cytosol. 2-hydroxy-S-ibuprofen beta-glucuronidase, encoded by 1005495.3.2234_56.peg or 1005495.3.2235_56.peg.
- 2-Hydroxy Carbamazepine Glucuronide + H2O => 2-Hydroxycarbamazepine + D-glucuronate in the cytosol. 2-Hydroxy Carbamazepine Glucuronide beta-glucuronidase, encoded by 1005495.3.2234_56.peg or 1005495.3.2235_56.peg.
- 2-Hydroxymetronidazole Glucuronide + H2O => 2-Hydroxymetronidazole + D-glucuronate in the cytosol. 2-Hydroxymetronidazole Glucuronide beta-glucuronidase, encoded by 1005495.3.2234_56.peg or 1005495.3.2235_56.peg.
- 3-hydroxy S-ibuprofen-glucuronide + H2O => 3-hydroxy S-ibuprofen + D-glucuronate + H+ in the cytosol. 3-hydroxy S-ibuprofen beta-glucuronidase, encoded by 1005495.3.2234_56.peg or 1005495.3.2235_56.peg.
- 3-Hydroxy Carbamazepine Glucuronide + H2O => 3-Hydroxycarbamazepine + D-glucuronate in the cytosol. 3-Hydroxy Carbamazepine Glucuronide beta-glucuronidase, encoded by 1005495.3.2234_56.peg or 1005495.3.2235_56.peg.
- 3-Hydroxydesloratadine Glucuronide + H2O => 3-Hydroxydesloratadine + D-glucuronate in the cytosol. 3-Hydroxydesloratadine Glucuronide beta-glucuronidase, encoded by 1005495.3.2234_56.peg or 1005495.3.2235_56.peg.
- 3-Hydroxy N-Desethylamiodarone Glucuronide (3-Hydroxy_MDEA_Glc) (M15) + H2O => 3-Hydroxy N-Desethylamiodarone (3-Hydroxy_MDEA) (M8) + D-glucuronate in the cytosol. 3-Hydroxy N-Desethylamiodarone Glucuronide (3-Hydroxy_MDEA_Glc) (M15) beta-glucuronidase, encoded by 1005495.3.2234_56.peg or 1005495.3.2235_56.peg.
- 3-Hydroxymorphinan O-Glucuronide + H2O => 3-Hydroxymorphinan + D-glucuronate in the cytosol. 3-Hydroxymorphinan O-Glucuronide beta-glucuronidase, encoded by 1005495.3.2234_56.peg or 1005495.3.2235_56.peg.
- 4-Dehydroxytempol 1-O-Glucuronide + H2O => 4-Dehydroxytempol + D-glucuronate + H+ in the cytosol. 4-Dehydroxytempol 1-O-Glucuronide beta-glucuronidase, encoded by 1005495.3.2234_56.peg or 1005495.3.2235_56.peg.
- 4-OH-midazolam-glucuronide + H2O => 4-OH-midazolam + D-glucuronate in the cytosol. 4-OH-midazolam-glucuronide beta-glucuronidase, encoded by 1005495.3.2234_56.peg or 1005495.3.2235_56.peg.
- 4-Hydroxydiclofenac Glucuronide + H2O => 4-Hydroxydiclofenac + D-glucuronate + H+ in the cytosol. 4-Hydroxydiclofenac Glucuronide beta-glucuronidase, encoded by 1005495.3.2234_56.peg or 1005495.3.2235_56.peg.
- 4-Hydroxybenzyl Ketoprofen Glucuronide + H2O => 4-Hydroxybenzyl Ketoprofen + D-glucuronate + H+ in the cytosol. 4-Hydroxybenzyl Ketoprofen Glucuronide beta-glucuronidase, encoded by 1005495.3.2234_56.peg or 1005495.3.2235_56.peg.
- 4-Hydroxy Levamisole Glucuronide + H2O => 4-Hydroxy Levamisole (M1) + D-glucuronate in the cytosol. 4-Hydroxy Levamisole Glucuronide beta-glucuronidase, encoded by 1005495.3.2234_56.peg or 1005495.3.2235_56.peg.
- 4-Hydroxymethamphetamine Glucuronide + H2O => 4-Hydroxymethamphetamine + D-glucuronate + H+ in the cytosol. 4-Hydroxymethamphetamine Glucuronide beta-glucuronidase, encoded by 1005495.3.2234_56.peg or 1005495.3.2235_56.peg.
- 4-Hydroxypropranolol Glucuronide + H2O => 4-Hydroxypropanolol + D-glucuronate in the cytosol. 4-Hydroxypropranolol Glucuronide beta-glucuronidase, encoded by 1005495.3.2234_56.peg or 1005495.3.2235_56.peg.
- 4-Hydroxy Triazolam Glucuronide + H2O => 4-Hydroxytriazolam + D-glucuronate in the cytosol. 4-Hydroxy Triazolam Glucuronide beta-glucuronidase, encoded by 1005495.3.2234_56.peg or 1005495.3.2235_56.peg.
- 4-Hydroxyvoriconazole Glucuronide + H2O => 4-Hydroxyvoriconazole + D-glucuronate + H+ in the cytosol. 4-Hydroxyvoriconazole Glucuronide beta-glucuronidase, encoded by 1005495.3.2234_56.peg or 1005495.3.2235_56.peg.
- 5-hydroxy-fluvastatin-glucuronide + H2O => 5-hydroxy-fluvastatin + D-glucuronate in the cytosol. 5-hydroxy-fluvastatin-glucuronide beta-glucuronidase, encoded by 1005495.3.2234_56.peg or 1005495.3.2235_56.peg.
- 5-Hydroxy-Sulfapyridine-O-Glucuronide + H2O => 5-Hydroxy-Sulfapyridine + D-glucuronate + H+ in the cytosol. 5-Hydroxy-Sulfapyridine-O-Glucuronide beta-glucuronidase, encoded by 1005495.3.2234_56.peg or 1005495.3.2235_56.peg.
- 6-beta-OH-gliclazide-glucuronide + H2O => 6-beta-OH-gliclazide + D-glucuronate in the cytosol. 6-beta-OH-gliclazide-glucuronide beta-glucuronidase, encoded by 1005495.3.2234_56.peg or 1005495.3.2235_56.peg.
- 6-hydroxy-fluvastatin-glucuronide + H2O => 6-hydroxy-fluvastatin + D-glucuronate in the cytosol. 6-hydroxy-fluvastatin-glucuronide beta-glucuronidase, encoded by 1005495.3.2234_56.peg or 1005495.3.2235_56.peg.
- 7-beta-OH-gliclazide-glucuronide + H2O => 7-beta-OH-gliclazide + D-glucuronate in the cytosol. 7-beta-OH-gliclazide beta-glucuronidase, encoded by 1005495.3.2234_56.peg or 1005495.3.2235_56.peg.
- 7-hydroxy-Efavirenz Glucuronide + H2O => 7-hydroxy-Efavirenz + D-glucuronate + H+ in the cytosol. 7-hydroxy-Efavirenz Glucuronide beta-glucuronidase, encoded by 1005495.3.2234_56.peg or 1005495.3.2235_56.peg.
- 8,14-Dihydroxyefavirenz Glucuronide + H2O => 8,14-Dihydroxyefavirenz + D-glucuronate + H+ in the cytosol. 8 14-Dihydroxyefavirenz Glucuronide beta-glucuronidase, encoded by 1005495.3.2234_56.peg or 1005495.3.2235_56.peg.
- 8-hydroxy-Efavirenz Glucuronide + H2O => 8-hydroxy-Efavirenz + D-glucuronate + H+ in the cytosol. 8-hydroxy-Efavirenz Glucuronide beta-glucuronidase, encoded by 1005495.3.2234_56.peg or 1005495.3.2235_56.peg.
- 5-Aminosalicylic Acid (Mesalamine) + Acetyl-CoA => N-Acetyl-5-Aminosalicylic Acid + CoA in the cytosol. 5-aminosalicylic acid acetylation, encoded by 1005495.3.2044_48.peg.
- Acetaminophen glucuronide + H2O => acetaminophen/ paracetamol + D-glucuronate in the cytosol. Acetaminophen glucuronide beta-glucuronidase, encoded by 1005495.3.2234_56.peg or 1005495.3.2235_56.peg.
- Acetaminophen Glucuronide + H2O => acetaminophen/ paracetamol + D-glucuronate in the cytosol. Acetaminophen Glucuronide beta-glucuronidase, encoded by 1005495.3.2234_56.peg or 1005495.3.2235_56.peg.
- Acetyl 4-Aminobenzoylglycine Glucuronide + H2O => Acetyl 4-Aminobenzoylglycine + D-glucuronate in the cytosol. Acetyl 4-Aminobenzoylglycine Glucuronide beta-glucuronidase, encoded by 1005495.3.2234_56.peg or 1005495.3.2235_56.peg.
- O2 [periplasm] + R788 (Fostamatinib) [periplasm] => CO2 [periplasm] + H+ [cytosol] + phosphate [cytosol] + R406 [periplasm]. Glycerone Phosphate Phosphohydrolase (Fostamatinib), periplasmatic, no gene assigned.
- 4-Hydroxyalprazolam Glucuronide + H2O => 4-Hydroxyalprazolam + D-glucuronate in the cytosol. 4-Hydroxyalprazolam Glucuronide beta-glucuronidase, encoded by 1005495.3.2234_56.peg or 1005495.3.2235_56.peg.
- Alpha-Hydroxyalprazolam Glucuronide + H2O => Alpha-Hydroxyalprazolam + D-glucuronate in the cytosol. Alpha-Hydroxyalprazolam Glucuronide beta-glucuronidase, encoded by 1005495.3.2234_56.peg or 1005495.3.2235_56.peg.
- Desmethylalfentanil Glucuronide (AM14 Glucuronide) + H2O => Desmethylalfentanil (AM14) + D-glucuronate + H+ in the cytosol. Desmethylalfentanil Glucuronide (AM14 Glucuronide) beta-glucuronidase, encoded by 1005495.3.2234_56.peg or 1005495.3.2235_56.peg.
- AM1c-glucuronide (cyclosporine) + H2O => AM1c (cyclosporine) + D-glucuronate in the cytosol. AM1c-glucuronide (cyclosporine) beta-glucuronidase, encoded by 1005495.3.2234_56.peg or 1005495.3.2235_56.peg.
- N-(4-Hydroxyphenyl)Propanamide Glucuronide (AM5 Glucuronide) + H2O => N-(4-Hydroxyphenyl)Propanamide (AM5) + D-glucuronate + H+ in the cytosol. N-(4-Hydroxyphenyl)Propanamide Glucuronide (AM5 Glucuronide) beta-glucuronidase, encoded by 1005495.3.2234_56.peg or 1005495.3.2235_56.peg.
- Desmethylnoralfentanil Glucuronide (AM6 Glucuronide) + H2O => Desmethylnoralfentanil (AM6) + D-glucuronate + H+ in the cytosol. Desmethylnoralfentanil Glucuronide (AM6 Glucuronide) beta-glucuronidase, encoded by 1005495.3.2234_56.peg or 1005495.3.2235_56.peg.
- Carboxylamiodarone Glucuronide (M19) + H2O => Carboxylamiodarone (M12) + D-glucuronate + H+ in the cytosol. Carboxylamiodarone Glucuronide (M19) beta-glucuronidase, encoded by 1005495.3.2234_56.peg or 1005495.3.2235_56.peg.
- Amiodarone Glucuronide (M16) + H2O => Amiodarone + D-glucuronate + H+ in the cytosol. Amiodarone Glucuronide (M16) beta-glucuronidase, encoded by 1005495.3.2234_56.peg or 1005495.3.2235_56.peg.
- Amantadine M6 Glucuronide + H2O => Oxidation Product Of M3 M6 + D-glucuronate in the cytosol. Amantadine M6 Glucuronide beta-glucuronidase, encoded by 1005495.3.2234_56.peg or 1005495.3.2235_56.peg.
- 4-Aminobenzoylglycine Glucuronide + H2O => 4-Aminobenzoylglycine + D-glucuronate in the cytosol. 4-Aminobenzoylglycine Glucuronide beta-glucuronidase, encoded by 1005495.3.2234_56.peg or 1005495.3.2235_56.peg.
- atorvastatin-acyl-glucuronide / G2 => atorvastatin-lactone + D-glucuronate in the cytosol. atorvastatin-acyl-glucuronide / G2 beta-glucuronidase, encoded by 1005495.3.2234_56.peg or 1005495.3.2235_56.peg.
- atorvastatin-ether-glucuronide -G1 + 2 H2O => atorvastatin-acid + 2 D-glucuronate in the cytosol. atorvastatin-ether-glucuronide -G1 beta-glucuronidase, encoded by 1005495.3.2234_56.peg or 1005495.3.2235_56.peg.
- atorvastatin-lactone-ether-glucuronide / G3 + H2O => atorvastatin-lactone + D-glucuronate in the cytosol. atorvastatin-lactone-ether-glucuronide / G3 beta-glucuronidase, encoded by 1005495.3.2234_56.peg or 1005495.3.2235_56.peg.
- Bis-(P-Hydroxy-Phenyl)-Pyridyl-2-Methane Glucuronide + H2O => (Bis-(P-Hydroxyphenyl)-Pyridyl-2-Methane + D-glucuronate + H+ in the cytosol. Bis-(P-Hydroxy-Phenyl)-Pyridyl-2-Methane Glucuronide beta-glucuronidase, encoded by 1005495.3.2234_56.peg or 1005495.3.2235_56.peg.
- BILR M10 + H2O => BILR 355 + D-glucuronate + H+ in the cytosol. BILR M10 beta-glucuronidase, encoded by 1005495.3.2234_56.peg or 1005495.3.2235_56.peg.
- BILR M12 + H2O => BILR M7 + D-glucuronate + H+ in the cytosol. BILR M12 beta-glucuronidase, encoded by 1005495.3.2234_56.peg or 1005495.3.2235_56.peg.
- BILR M15 + H2O => BILR M14 + D-glucuronate + H+ in the cytosol. BILR M15 beta-glucuronidase, encoded by 1005495.3.2234_56.peg or 1005495.3.2235_56.peg.
- BILR M16 + H2O => BILR 355 + D-glucuronate + H+ in the cytosol. BILR M16 beta-glucuronidase, encoded by 1005495.3.2234_56.peg or 1005495.3.2235_56.peg.
- Bosentan Glucuronide + H2O => Bosentan + D-glucuronate + H+ in the cytosol. Bosentan Glucuronide beta-glucuronidase, encoded by 1005495.3.2234_56.peg or 1005495.3.2235_56.peg.
- Benzoic Acid Glucuronide + H2O => benzoate + D-glucuronate + H+ in the cytosol. Benzoic Acid Glucuronide beta-glucuronidase, encoded by 1005495.3.2234_56.peg or 1005495.3.2235_56.peg.
- Chloramphenicol [periplasm] + H+ [cytosol] + NADPH [cytosol] <=> H2O [cytosol] + NADP+ [cytosol] + Nitrosochloramphenicol [periplasm]. Chloramphenicol Microbiota nitroreduction, periplasmatic, no gene assigned.
- S-carboxy ibuprofen glucuronide + H2O => S-carboxy ibuprofen + D-glucuronate + H+ in the cytosol. S-carboxy ibuprofen beta-glucuronidase, encoded by 1005495.3.2234_56.peg or 1005495.3.2235_56.peg.
- Carbamazepine Glucuronide + H2O => Carbamazepine + D-glucuronate in the cytosol. Carbamazepine Glucuronide beta-glucuronidase, encoded by 1005495.3.2234_56.peg or 1005495.3.2235_56.peg.
- 4 H+ [cytosol] + 0.5 O2 [cytosol] + Ubiquinol-8 [cytosol] => H2O [cytosol] + 4 H+ [periplasm] + Ubiquinone-8 [cytosol]. Cytochrome Cbb3 oxidase (Ubiquinol), periplasmatic, no gene assigned.
- CD6168 Glucuronide + H2O => CD6168 + D-glucuronate + 2 H+ in the cytosol. CD6168 Glucuronide beta-glucuronidase, encoded by 1005495.3.2234_56.peg or 1005495.3.2235_56.peg.
- Chloramphenicol 3-Glucuronide + H2O => Chloramphenicol + D-glucuronate in the cytosol. Chloramphenicol 3-Glucuronide beta-glucuronidase, encoded by 1005495.3.2234_56.peg or 1005495.3.2235_56.peg.
- Carboxycelecoxib Glucuronide + H2O => Carboxycelecoxib + D-glucuronate + H+ in the cytosol. Carboxycelecoxib Glucuronide beta-glucuronidase, encoded by 1005495.3.2234_56.peg or 1005495.3.2235_56.peg.
- Celecoxib Glucuronide + H2O => Celecoxib + D-glucuronate in the cytosol. Celecoxib Glucuronide beta-glucuronidase, encoded by 1005495.3.2234_56.peg or 1005495.3.2235_56.peg.
- Clopidogrel Acyl-Beta-D-Glucuronide + H2O => Clopidogrel Carboxylic Acid + D-glucuronate in the cytosol. Clopidogrel Acyl-Beta-D-Glucuronide beta-glucuronidase, encoded by 1005495.3.2234_56.peg or 1005495.3.2235_56.peg.
- cerivastatin-M1-glucuronide + H2O => cerivastatin-M1 + D-glucuronate in the cytosol. cerivastatin-M1-glucuronide beta-glucuronidase, encoded by 1005495.3.2234_56.peg or 1005495.3.2235_56.peg.
- cerivastatin-M23-glucuronide + H2O => cerivastatin-M23 + D-glucuronate in the cytosol. cerivastatin-M23-glucuronide beta-glucuronidase, encoded by 1005495.3.2234_56.peg or 1005495.3.2235_56.peg.
- Clonazepam [periplasm] + 3 H+ [cytosol] + 3 NADPH [cytosol] <=> 7-Aminoclonazepam [periplasm] + 2 H2O [cytosol] + 3 NADP+ [cytosol]. Clonazepam Microbiota nitroreduction, periplasmatic, no gene assigned.
- Deaminated Amiodarone Glucuronide (M14) + H2O => Deaminated Amiodarone (M5) + D-glucuronate in the cytosol. Deaminated Amiodarone Glucuronide (M14) beta-glucuronidase, encoded by 1005495.3.2234_56.peg or 1005495.3.2235_56.peg.
- Diclofenac Acyl Glucuronide + H2O => Diclofenac + D-glucuronate + H+ in the cytosol. Diclofenac Acyl Glucuronide beta-glucuronidase, encoded by 1005495.3.2234_56.peg or 1005495.3.2235_56.peg.
- Di-N-Desethylamiodarone Glucuronide Conjugate (DDEA_Glc) + H2O => Di-N-Desethylamiodarone (DDEA) + D-glucuronate in the cytosol. Di-N-Desethylamiodarone Glucuronide Conjugate (DDEA_Glc) beta-glucuronidase, encoded by 1005495.3.2234_56.peg or 1005495.3.2235_56.peg.
- Desmethylastemozole Glucuronide + H2O => Desmethylastemizole + D-glucuronate in the cytosol. Desmethylastemozole Glucuronide beta-glucuronidase, encoded by 1005495.3.2234_56.peg or 1005495.3.2235_56.peg.
- Digoxin 16-Glucuronide + H2O => Digoxin + D-glucuronate + H+ in the cytosol. Digoxin 16-Glucuronide beta-glucuronidase, encoded by 1005495.3.2234_56.peg or 1005495.3.2235_56.peg.
- Deleobuvir Glucuronide + H2O => Deleobuvir + D-glucuronate + 2 H+ in the cytosol. Deleobuvir Glucuronide beta-glucuronidase, encoded by 1005495.3.2234_56.peg or 1005495.3.2235_56.peg.
- Donepezil Metabolite M11 + H2O => 6-O-Desmethyldonepezil + D-glucuronate in the cytosol. Donepezil Metabolite M11 beta-glucuronidase, encoded by 1005495.3.2234_56.peg or 1005495.3.2235_56.peg.
- Donepezil Metabolite M12 + H2O => 5-O-Desmethyl Donepezil + D-glucuronate in the cytosol. Donepezil Metabolite M12 beta-glucuronidase, encoded by 1005495.3.2234_56.peg or 1005495.3.2235_56.peg.
- Donepezil Metabolite M13 + H2O => Donepezil Metabolite M9 + D-glucuronate in the cytosol. Donepezil Metabolite M13 beta-glucuronidase, encoded by 1005495.3.2234_56.peg or 1005495.3.2235_56.peg.
- Donepezil Metabolite M14 + H2O => Donepezil Metabolite M9 + D-glucuronate in the cytosol. Donepezil Metabolite M14 beta-glucuronidase, encoded by 1005495.3.2234_56.peg or 1005495.3.2235_56.peg.
- Etravarine Dihydroxylated Glucuronide + H2O => Etravarine Dihydroxylated (M4, M5, M6) + D-glucuronate + H+ in the cytosol. Etravarine Dihydroxylated Glucuronide beta-glucuronidase, encoded by 1005495.3.2234_56.peg or 1005495.3.2235_56.peg.
- Dihydroxyvoriconazole Glucuronide + H2O => Dihydroxyvoriconazole + D-glucuronate + H+ in the cytosol. Dihydroxyvoriconazole Glucuronide beta-glucuronidase, encoded by 1005495.3.2234_56.peg or 1005495.3.2235_56.peg.
- Dextrorphan O-Glucuronide + H2O => Dextrorphan + D-glucuronate + H+ in the cytosol. Dextrorphan O-Glucuronide beta-glucuronidase, encoded by 1005495.3.2234_56.peg or 1005495.3.2235_56.peg.
- Efavirenz Glucuronide + H2O => Efavirenz + D-glucuronate + H+ in the cytosol. Efavirenz Glucuronide beta-glucuronidase, encoded by 1005495.3.2234_56.peg or 1005495.3.2235_56.peg.
- Eltrombopag Glucuronide (M2) + H2O => Eltrombopag + D-glucuronate + H+ in the cytosol. Eltrombopag Glucuronide (M2) beta-glucuronidase, encoded by 1005495.3.2234_56.peg or 1005495.3.2235_56.peg.
- Eltrombopag M4 (Glucuronide Conjugate) + H2O => D-glucuronate + H+ + Sb_Y (Intermediate Of M4) in the cytosol. Eltrombopag M4 (Glucuronide Conjugate) beta-glucuronidase, encoded by 1005495.3.2234_56.peg or 1005495.3.2235_56.peg.
- 17beta-estradiol 3-glucosiduronic acid + H2O => Estradiol c + D-glucuronate + H+ in the cytosol. Estradiol-17-glucuronide beta-glucuronidase, encoded by 1005495.3.2234_56.peg or 1005495.3.2235_56.peg.
- 16-Glucuronide-estriol + H2O => Estriol c + D-glucuronate + H+ in the cytosol. Estriol-16-glucuronide beta-glucuronidase, encoded by 1005495.3.2234_56.peg or 1005495.3.2235_56.peg.
- estrone 3-glucosiduronic acid + H2O => Estrone cytosol + D-glucuronate + H+ in the cytosol. Estrone-3-glucuronide beta-glucuronidase, encoded by 1005495.3.2234_56.peg or 1005495.3.2235_56.peg.
- Ezetimibe Glucuronide + H2O => Ezetimibe + D-glucuronate in the cytosol. Ezetimibe Glucuronide beta-glucuronidase, encoded by 1005495.3.2234_56.peg or 1005495.3.2235_56.peg.
- 5-Fluorocytosine + H2O + H+ => 5-Fluorouracil + Ammonium in the cytosol. Cytosine Deaminase (5-Fluorocytosine), encoded by 1005495.3.523.peg.
- 5-Fluorocytosine + H2O + H+ => 5-Fluorouracil + Ammonium in the periplasm. Cytosine Deaminase (5-Fluorocytosine), periplasmatic, no gene assigned.
- fluvstatin-glucuronide + H2O => fluvastatin + D-glucuronate in the cytosol. fluvstatin-glucuronide beta-glucuronidase, encoded by 1005495.3.2234_56.peg or 1005495.3.2235_56.peg.
- des-isopropyl-dihydro-fluvastatin-tetranor-glucuronide + H2O => des-isopropyl-dihydro-fluvastatin-tetranor + D-glucuronate in the cytosol. des-isopropyl-dihydro-fluvastatin-tetranor-glucuronide beta-glucuronidase, encoded by 1005495.3.2234_56.peg or 1005495.3.2235_56.peg.
- Galantamine Glucuronide + H2O => D-glucuronate + Galantamine in the cytosol. Galantamine Glucuronide beta-glucuronidase, encoded by 1005495.3.2234_56.peg or 1005495.3.2235_56.peg.
- Gemfibrozil 1-O-Beta-Glucuronide + H2O => D-glucuronate + Gemfibrozil + H+ in the cytosol. Gemfibrozil 1-O-Beta-Glucuronide beta-glucuronidase, encoded by 1005495.3.2234_56.peg or 1005495.3.2235_56.peg.
- M3 Glucuronide + H2O => D-glucuronate + Gemfibrozil M3 (Benzoic Acid Metabolite) + H+ in the cytosol. M3 Glucuronide beta-glucuronidase, encoded by 1005495.3.2234_56.peg or 1005495.3.2235_56.peg.

Subsystem: Drug metabolism